Gordonibacter_pamelaeae_7_10_1_bT_DSM_19378 (opencobra/cobratoolbox): Cell wall biosynthesis
Organism: Gordonibacter pamelaeae
36 reactions and 22 genes.

1. D-alanine-polyphosphoribitol ligase (ALAPGPL)
   45 ATP + 45 D-alanine + Prenol-45n teichoic acid => 45 H2O + 45 AMP + 45 Diphosphate + Prenol-45n teichoic acid-alanine substituted  (cytosol)
   Genes: 657308.3.peg.95 and 657308.3.peg.96 and 657308.3.peg.97 and 657308.3.peg.98 and 657308.3.peg.99

2. Teichoic acid D-alanine substituted export (TECAAE)
   Prenol-45n teichoic acid-alanine substituted + Peptidoglycan polymer (n-1 subunits) <=> Undecaprenyl phosphate + glycerol teichoic acid (n=45), linked, D-ala substituted  (cytosol)
   Genes: 657308.3.peg.363

3. phospho-N-acetylmuramoyl-pentapeptide-transferase (gamma-glutamate) (PAPPT2), EC 2.7.8.13
   UDP-N-acetylmuramoyl-L-alanyl-gamma-D-glutamyl-L-lysyl-D-alanyl-D-alanine + Undecaprenyl phosphate => UMP + Undecaprenyl-diphospho-N-acetylmuramoyl-L-alanyl-gamma-D-glutamyl-L-lysyl-D-alanyl-D-alanine  (cytosol)
   Genes: 657308.3.peg.1636

4. UDP-N-acetylglucosamine-N-acetylmuramyl-(pentapeptide)pyrophosphoryl-undecaprenol N-acetylglucosamine transferase (UAGPT2), EC 2.4.1.227
   Undecaprenyl-diphospho-N-acetylmuramoyl-L-alanyl-gamma-D-glutamyl-L-lysyl-D-alanyl-D-alanine + UDP-N-acetyl-alpha-D-glucosamine(2-) => H+ + Undecaprenyl-diphospho-N-acetylmuramoyl-(N-acetylglucosamine)-L-alanyl-gamma-D-glutamyl-L-lysyl-D-alanyl-D-alanine + UDP  (cytosol)
   Genes: 657308.3.peg.1634

5. glutamine synthetase (uaaGgla) (GLNSP2), EC 6.3.1.2, 6.3.5.-
   ATP + Ammonium + Undecaprenyl-diphospho-N-acetylmuramoyl-(N-acetylglucosamine)-L-alanyl-gamma-D-glutamyl-L-lysyl-D-alanyl-D-alanine => H+ + phosphate + ADP + Undecaprenyl-diphospho-N-acetylmuramoyl-(N-acetylglucosamine)-L-alanyl-D-isoglutaminyl-L-lysyl-D-alanyl-D-alanine  (cytosol)
   Genes: 657308.3.peg.1600

6. teichuronic acid n=45 unlinked GalNAc-GlcA repeated (TEICH45)
   45 UDP-N-acetyl-D-galactosamine(2-) + 45 UDP-D-glucuronate <=> 45 H+ + 45 UDP + 45 UMP + teichuronic acid (GlcA + GalNac, 45 repeating unit)  (cytosol)
   Genes: 657308.3.peg.1306

7. phospho-N-acetylmuramoyl-pentapeptide-transferase (meso-2,6-diaminopimelate) (PAPPT3), EC 2.7.8.13
   Undecaprenyl phosphate + UDP-N-acetylmuramoyl-L-alanyl-D-glutamyl-meso-2,6-diaminopimeloyl-D-alanyl-D-alanine => UMP + Undecaprenyl-diphospho-N-acetylmuramoyl-L-alanyl-D-glutamyl-meso-2,6-diaminopimeloyl-D-alanyl-D-alanine  (cytosol)
   Genes: 657308.3.peg.1636

8. UDP-N-acetylglucosamine-N-acetylmuramyl-(pentapeptide)pyrophosphoryl-undecaprenol N-acetylglucosamine transferase (UAGPT3), EC 2.4.1.227
   Undecaprenyl-diphospho-N-acetylmuramoyl-L-alanyl-D-glutamyl-meso-2,6-diaminopimeloyl-D-alanyl-D-alanine + UDP-N-acetyl-alpha-D-glucosamine(2-) => H+ + Undecaprenyl-diphospho-N-acetylmuramoyl-(N-acetylglucosamine)-L-ala-D-glu-meso-2,6-diaminopimeloyl-D-ala-D-ala + UDP  (cytosol)
   Genes: 657308.3.peg.1634

9. glutamine synthetase (uaagmda) (GLNSP3), EC 6.3.1.2
   ATP + Ammonium + Undecaprenyl-diphospho-N-acetylmuramoyl-(N-acetylglucosamine)-L-ala-D-glu-meso-2,6-diaminopimeloyl-D-ala-D-ala => H+ + phosphate + ADP + Undecaprenyl-diphospho-N-acetylmuramoyl-(N-acetylglucosamine)-L-alanyl-D-glutaminyl-meso-2,6-diaminopimeloyl-D-alanyl-D-alanine  (cytosol)
   Genes: 657308.3.peg.1600

10. Peptidoglycan subunit synthesis (PEPGLY)
   H+ + Undecaprenyl-diphospho-N-acetylmuramoyl-(N-acetylglucosamine)-L-ala-D-glu-meso-2,6-diaminopimeloyl-D-ala-D-ala + Peptidoglycan polymer (n-1 subunits) => CO2 + Undecaprenyl diphosphate + Peptidoglycan polymer (n subunits)  (cytosol)
   Genes: (657308.3.peg.256 and 657308.3.peg.258) or 657308.3.peg.321

11. undecaprenyl-diphosphatase (UDCPDP)
   H2O + Undecaprenyl diphosphate => H+ + phosphate + Undecaprenyl phosphate  (cytosol)
   Genes: 657308.3.peg.2803

12. Teichoic acid glucose substituted export (TECAGE)
   Peptidoglycan polymer (n-1 subunits) + Prenol-45n teichoic acid-glucose substituted <=> Undecaprenyl phosphate + glycerol teichoic acid (n=45), linked, glucose substituted  (cytosol)
   Genes: 657308.3.peg.363

13. Teichoic acid unsubstituted export (TECAUE)
   Prenol-45n teichoic acid + Peptidoglycan polymer (n-1 subunits) <=> Undecaprenyl phosphate + glycerol teichoic acid (n=45), linked, unsubstituted  (cytosol)
   Genes: 657308.3.peg.363

14. N-acetylmuramoyl-L-alanine amidase (AMAA), EC 3.5.1.28
   H2O + N-Acetyl-D-muramoyl-L-alanine => L-alanine + N-Acetyl-D-muramoate  (cytosol)
   Genes: 657308.3.peg.990

15. UDP-N-acetylmuramoyl-L-alanine synthetase (UAMAS), EC 6.3.2.8
   ATP + L-alanine + UDP-N-acetylmuramate => H+ + phosphate + ADP + UDP-N-acetylmuramoyl-L-alanine  (cytosol)

16. UDP-N-acetylmuramoyl-L-alanyl-D-glutamate synthetase (UAMAGS), EC 6.3.2.9
   ATP + D-Glutamate + UDP-N-acetylmuramoyl-L-alanine => H+ + phosphate + ADP + UDP-N-acetylmuramoyl-L-alanyl-D-glutamate  (cytosol)
   Genes: 657308.3.peg.1635

17. UDP-N-acetylmuramoyl-L-alanyl-D-glutamyl-meso-2,6-diaminopimelate synthetase (UAAGDS), EC 6.3.2.13
   ATP + meso-2,6-Diaminoheptanedioate + UDP-N-acetylmuramoyl-L-alanyl-D-glutamate => H+ + phosphate + ADP + UDP-N-acetylmuramoyl-L-alanyl-D-gamma-glutamyl-meso-2,6-diaminopimelate  (cytosol)

18. UDP-N-acetylmuramoyl-L-alanyl-D-glutamyl-meso-2,6-diaminopimeloyl-D-alanyl-D-alanine synthetase (UGMDDS), EC 6.3.2.10
   ATP + D-Alanyl-D-alanine + UDP-N-acetylmuramoyl-L-alanyl-D-gamma-glutamyl-meso-2,6-diaminopimelate => H+ + phosphate + ADP + UDP-N-acetylmuramoyl-L-alanyl-D-glutamyl-meso-2,6-diaminopimeloyl-D-alanyl-D-alanine  (cytosol)
   Genes: 657308.3.peg.1637

19. glucosamine-1-phosphate N-acetyltransferase (G1PACT), EC 2.3.1.157, 2.3.1.4
   Acetyl-CoA + D-Glucosamine 1-phosphate => H+ + CoA + N-Acetyl-D-glucosamine 1-phosphate  (cytosol)
   Genes: 657308.3.peg.1219

20. glutamine synthetase (uaaAgld) (GLNSP1), EC 6.3.1.2
   ATP + Ammonium + Undecaprenyl-diphospho-N-acetylmuramoyl-(N-acetylglucosamine)-L-alanyl-D-glutamyl-L-lysyl-D-alanyl-D-alanine => H+ + phosphate + ADP + Undecaprenyl-diphospho-N-acetylmuramoyl-(N-acetylglucosamine)-L-alanyl-D-glutaminyl-L-lysyl-D-alanyl-D-alanine  (cytosol)
   Genes: 657308.3.peg.1600

21. Hexadecanoyl(palmitoyl)-glycerol-3-phosphate O-acyltransferase (HDG3PACT)
   fa6coa,Iso-C16:0 CoA Isohexadecanoyl-CoA + Glycerol 3-phosphate <=> CoA + 1-hexadecanoyl-sn-glycerol 3-phosphate  (cytosol)
   Genes: 657308.3.peg.178 and 657308.3.peg.214

22. phosphoglucosamine mutase (PGAMT), EC 5.4.2.10
   D-Glucosamine 1-phosphate <=> D-Glucosamine 6-phosphate  (cytosol)
   Genes: 657308.3.peg.941

23. Stearoyl-glycerol-3-phosphate O-acyltransferase (SGAT)
   Stearoyl-CoA (n-C18:0CoA) + Glycerol 3-phosphate => CoA + 1-octadecanoyl-sn-glycerol 3-phosphate  (cytosol)
   Genes: 657308.3.peg.178 and 657308.3.peg.214

24. Tetradecanoyl-CoA(myristoyl)-glycerol-3-phosphate O-acyltransferase (TDG3PACT)
   Tetradecanoyl-CoA (n-C14:0CoA) + Glycerol 3-phosphate <=> CoA + 1-tetradecanoyl-sn-glycerol 3-phosphate  (cytosol)
   Genes: 657308.3.peg.178 and 657308.3.peg.214

25. Myristoyl-lipoteichoic acid synthesis n=24 unlinked D-alanine substituted (TECA3S140)
   24 ATP + 24 D-alanine + Myristoyllipoteichoic acid (n=24), linked, unsubstituted => 24 H2O + 24 AMP + 24 Diphosphate + Myristoyllipoteichoic acid (n=24), linked, D-alanine substituted  (cytosol)
   Genes: 657308.3.peg.95

26. Palmitoyl-lipoteichoic acid synthesis n=24 unlinked D-alanine substituted (TECA3S160)
   24 ATP + 24 D-alanine + Palmitoyllipoteichoic acid (n=24), linked, unsubstituted => 24 H2O + 24 AMP + 24 Diphosphate + Palmitoyllipoteichoic acid (n=24), linked, D-alanine substituted  (cytosol)
   Genes: 657308.3.peg.95

27. Stearoyl-lipoteichoic acid synthesis n=24 unlinked D-alanine substituted (TECA3S180)
   24 ATP + 24 D-alanine + Stearoyllipoteichoic acid (n=24), linked, unsubstituted => 24 H2O + 24 AMP + 24 Diphosphate + Stearoyllipoteichoic acid (n=24), linked, D-alanine substituted  (cytosol)
   Genes: 657308.3.peg.95

28. Anteisopentadecanoyl-lipoteichoic acid synthesis n=24 unlinked D-alanine substituted (TECA3SAI15)
   24 ATP + 24 D-alanine + Anteisopentadecanoyllipoteichoic acid (n=24), linked, unsubstituted => 24 H2O + 24 AMP + 24 Diphosphate + Anteisopentadecanoyllipoteichoic acid (n=24), linked, D-alanine substituted  (cytosol)
   Genes: 657308.3.peg.95

29. Anteisoheptadecanoyl-lipoteichoic acid synthesis n=24 unlinked D-alanine substituted (TECA3SAI17)
   24 ATP + 24 D-alanine + Anteisoheptadecanoyllipoteichoic acid (n=24), linked, unsubstituted => 24 H2O + 24 AMP + 24 Diphosphate + Anteisoheptadecanoyllipoteichoic acid (n=24), linked, D-alanine substituted  (cytosol)
   Genes: 657308.3.peg.95

30. Isotetradecanoyl-lipoteichoic acid synthesis n=24 unlinked D-alanine substituted (TECA3SI14)
   24 ATP + 24 D-alanine + Isotetradecanoyllipoteichoic acid (n=24), linked, unsubstituted => 24 H2O + 24 AMP + 24 Diphosphate + Isotetradecanoyllipoteichoic acid (n=24), linked, D-alanine substituted  (cytosol)
   Genes: 657308.3.peg.95

31. Isopentadecanoyl-lipoteichoic acid synthesis n=24 unlinked D-alanine substituted (TECA3SI15)
   24 ATP + 24 D-alanine + Isopentadecanoyllipoteichoic acid (n=24), linked, unsubstituted => 24 H2O + 24 AMP + 24 Diphosphate + Isopentadecanoyllipoteichoic acid (n=24), linked, D-alanine substituted  (cytosol)
   Genes: 657308.3.peg.95

32. Isohexadecanoyl-lipoteichoic acid synthesis n=24 unlinked D-alanine substituted (TECA3SI16)
   24 ATP + 24 D-alanine + Isohexadecanoyllipoteichoic acid (n=24), linked, unsubstituted => 24 H2O + 24 AMP + 24 Diphosphate + Isohexadecanoyllipoteichoic acid (n=24), linked, D-alanine substituted  (cytosol)
   Genes: 657308.3.peg.95

33. Isoheptadecanoyl-lipoteichoic acid synthesis n=24 unlinked D-alanine substituted (TECA3SI17)
   24 ATP + 24 D-alanine + Isoheptadecanoyllipoteichoic acid (n=24), linked, unsubstituted => 24 H2O + 24 AMP + 24 Diphosphate + Isoheptadecanoyllipoteichoic acid (n=24), linked, D-alanine substituted  (cytosol)
   Genes: 657308.3.peg.95

34. UDP-N-acetylenolpyruvoylglucosamine reductase (UAPGR), EC 1.3.1.98
   H+ + NADPH + UDP-N-acetyl-3-O-(1-carboxyvinyl)-D-glucosamine => NADP+ + UDP-N-acetylmuramate  (cytosol)

35. Undecaprenyl diphosphate synthase (UDCPDPS), EC 2.5.1, 2.5.1.31, 2.5.1.
   8 Isopentenyl diphosphate + Farnesyl diphosphate => 8 Diphosphate + Undecaprenyl diphosphate  (cytosol)

36. URFGTT, EC 2.1.1.163, 2.1.1.201
   S-Adenosyl-L-methionine + 2-Octaprenyl-6-methoxy-1,4-benzoquinone => H+ + S-Adenosyl-L-homocysteine + 2-Octaprenyl-3-methyl-6-methoxy-1,4-benzoquinone  (cytosol)
   Genes: 657308.3.peg.1144